1354301.0 (lanl/friendlyNets): Glycine, serine and threonine metabolism
Organism: Clostridium sp. BL8
21 reactions and 31 genes.
The model file names no subsystems; reactions are grouped by the subsystem or pathway that their identifiers have in BiGG, VMH, KEGG or MetaCyc, so a group may be only a fragment of its pathway.

1. ATP:L-aspartate 4-phosphotransferase, EC 2.7.2.4
   ATP + L-Aspartate <=> 4-Phospho-L-aspartate + ADP  (cytosol)
   Genes: EQB86957.1 or EQB86956.1 or EQB88186.1

2. L-Aspartate-4-semialdehyde:NADP+ oxidoreductase (phosphorylating), EC 1.2.1.11
   NADPH + H+ + 4-Phospho-L-aspartate => NADP + Phosphate + L-Aspartate4-semialdehyde  (cytosol)
   Genes: EQB90179.1

3. L-Homoserine:NAD+ oxidoreductase, EC 1.1.1.3
   L-Homoserine + NAD <=> NADH + H+ + L-Aspartate4-semialdehyde  (cytosol)
   Genes: EQB89978.1 or EQB87605.1

4. L-Homoserine:NADP+ oxidoreductase, EC 1.1.1.3
   NADP + L-Homoserine <=> NADPH + H+ + L-Aspartate4-semialdehyde  (cytosol)
   Genes: EQB89978.1 or EQB87605.1

5. ATP:(R)-glycerate 3-phosphotransferase, EC 2.7.1.31
   Glycerate + ATP => 3-Phosphoglycerate + ADP + H+  (cytosol)
   Genes: EQB86414.1 or EQB88003.1

6. 3-Phospho-D-glycerate:NAD+ 2-oxidoreductase, EC 1.1.1.95
   NAD + 3-Phosphoglycerate <=> 3-Phosphonooxypyruvate + NADH + H+  (cytosol)
   Genes: EQB87741.1 or EQB85773.1

7. Aminoacetone:oxygen oxidoreductase(deaminating)(flavin-containing), EC 1.4.3.21, 1.4.3.4
   Aminoacetone + H2O + O2 => 2-Oxopropanal + NH3 + H2O2  (cytosol)
   Genes: EQB88502.1

8. L-threonine ammonia-lyase (2-oxobutanoate-forming), EC 4.3.1.19
   L-Threonine => 2-Oxobutyrate + NH3  (cytosol)
   Genes: EQB85909.1

9. D-Glycerate:NADP+ 2-oxidoreductase, EC 1.1.1.79, 1.1.1.81
   NADP + Glycerate <=> Hydroxypyruvate + NADPH + H+  (cytosol)
   Genes: EQB89709.1

10. L-Serine:pyruvate aminotransferase, EC 2.6.1.51
   Pyruvate + L-Serine <=> L-Alanine + Hydroxypyruvate  (cytosol)
   Genes: EQB85772.1 or EQB88366.1

11. D-Glycerate:NAD+ 2-oxidoreductase, EC 1.1.1.26, 1.1.1.29, 1.1.1.81
   NAD + Glycerate <=> NADH + H+ + Hydroxypyruvate  (cytosol)
   Genes: EQB89709.1

12. O-phospho-L-serine phosphohydrolase, EC 3.1.3.3
   phosphoserine + H2O => Phosphate + L-Serine  (cytosol)
   Genes: EQB86251.1 or EQB86250.1 or EQB88526.1

13. L-serine ammonia-lyase, EC 4.2.1.13, 4.3.1.17, 4.3.1.19
   L-Serine => NH3 + Pyruvate  (cytosol)
   Genes: (EQB90076.1 and EQB90075.1) or EQB85909.1

14. L-serine hydro-lyase [adding 1-C-(indol-3-yl)glycerol 3-phosphate; L-tryptophan and glyceraldehyde-3-phosphate-forming], EC 4.2.1.20
   L-Serine + Indoleglycerol phosphate => H2O + L-Tryptophan + Glyceraldehyde3-phosphate  (cytosol)
   Genes: EQB86325.1

15. L-serine hydro-lyase (adding homocysteine; L-cystathionine-forming), EC 4.2.1.22
   L-Serine + Homocysteine => H2O + (2R)-2-azaniumyl-4-{[(2R)-2-azaniumyl-2-carboxylatoethyl]sulfanyl}butanoate  (cytosol)

16. L-Threonine:NAD+ oxidoreductase, EC 1.1.1.103
   NAD + L-Threonine <=> L-2-Amino-acetoacetate + NADH + H+  (cytosol)
   Genes: EQB90320.1

17. D-serine ammonia-lyase, EC 4.3.1.18
   D-Serine => NH3 + Pyruvate  (cytosol)
   Genes: EQB87828.1 or EQB87827.1

18. L-threonine acetaldehyde-lyase (glycine-forming), EC 4.1.2.5
   L-Threonine <=> Glycine + Acetaldehyde  (cytosol)
   Genes: EQB87483.1 or EQB87604.1 or EQB87484.1

19. L-Allothreonine acetaldehyde-lyase, EC 4.1.2.48, 4.1.2.49, 4.1.2.5
   L-Allothreonine <=> Glycine + Acetaldehyde  (cytosol)
   Genes: EQB87483.1 or EQB87604.1 or EQB87484.1

20. Acetyl-CoA:glycine C-acetyltransferase, EC 2.3.1.29
   Acetyl-CoA + Glycine => CoA + L-2-Amino-acetoacetate  (cytosol)
   Genes: EQB90319.1

21. choline dehydrogenase, EC 1.1.1.1
   NAD + Choline <=> Betaine aldehyde + NADH + H+  (cytosol)
   Genes: EQB89134.1 or EQB87606.1 or EQB89133.1